One subsystem of IAI1 (AuReMe/MeneVal), a genome-scale metabolic model of an organism or community that the file does not name: 3 reactions and 2 genes.

1. malonyl-CoA-[acyl-carrier-protein] transacylase
   malonyl-CoA + a holo [PedD acyl-carrier protein] => CoA + a malonyl-[PedD acyl-carrier protein]  (cytosol)
   Genes: ECIAI1_1127

2. malonyl-CoA-[acyl-carrier-protein] transacylase
   malonyl-CoA + a holo [PedN acyl-carrier protein] => CoA + a malonyl[PedN acyl-carrier protein]  (cytosol)
   Genes: ECIAI1_1127

3. RXN-20499
   a malonyl[PedN acyl-carrier protein] + H+ => an acetyl-[PedN acyl-carrier protein] + CO2  (cytosol)
   Genes: ECIAI1_2400

Subsystem: pederin biosynthesis